One subsystem of P1_H11 (Mvgnu/glyclact), a genome-scale metabolic model of an organism or community that the file does not name: 146 reactions and 119 genes.
The model file names no subsystems; reactions are grouped by the subsystem or pathway that their identifiers have in BiGG, VMH, KEGG or MetaCyc, so a group may be only a fragment of its pathway.

reaction | equation | compartment | EC | gene rule | PMID
2',3'-cyclic-nucleotide phosphodiesterase (UMP) (periplasm) | 2',3'-Cyclic UMP + H2O -> 3 UMP + H+ | periplasm | 3.1.4.16 | NHGGOKFI_01579 | -
3'-nucleotidase (UMP) (periplasm) | 3 UMP + H2O -> Phosphate + Uridine | periplasm | 3.1.3.6 | NHGGOKFI_01579 or NHGGOKFI_02923 | -
2',3'-cyclic-nucleotide phosphodiesterase (CMP) (periplasm) | 2',3'-Cyclic CMP + H2O -> 3 CMP + H+ | periplasm | 3.1.4.16 | NHGGOKFI_01579 | -
3'-nucleotidase (CMP) (periplasm) | 3 CMP + H2O -> Cytidine + Phosphate | periplasm | 3.1.3.6 | NHGGOKFI_01579 or NHGGOKFI_01683 or NHGGOKFI_02923 | -
2',3'-cyclic-nucleotide phosphodiesterase (AMP) (periplasm) | 2',3'-Cyclic AMP + H2O -> 3 AMP + H+ | periplasm | 3.1.4.16 | NHGGOKFI_01579 | -
3'-nucleotidase (AMP) (periplasm) | 3 AMP + H2O -> Adenosine + Phosphate | periplasm | 3.1.3.6 | NHGGOKFI_01579 or NHGGOKFI_01683 or NHGGOKFI_02923 | -
2',3'-cyclic-nucleotide phosphodiesterase (GMP) (periplasm) | 2',3'-Cyclic GMP + H2O -> Guanosine 3 phosphate + H+ | periplasm | 3.1.4.16 | NHGGOKFI_01579 | -
3'-nucleotidase (GMP) (periplasm) | Guanosine 3 phosphate + H2O -> Guanosine + Phosphate | periplasm | 3.1.3.6 | NHGGOKFI_01579 or NHGGOKFI_02923 | -
Adenylate kinase | AMP + ATP <-> 2 ADP | cytosol | 2.7.4.3 | NHGGOKFI_02817 | -
Adentylate kinase (GTP) | AMP + GTP <-> ADP + GDP | cytosol | 2.7.4.10, 2.7.4.4 | NHGGOKFI_02817 | -
Adenylate cyclase | ATP -> CAMP + Diphosphate | cytosol | 4.6.1.1 | NHGGOKFI_01168 or NHGGOKFI_01607 or NHGGOKFI_01948 or NHGGOKFI_04364 | -
3',5'-cyclic-nucleotide phosphodiesterase | CAMP + H2O -> AMP + H+ | cytosol | 3.1.4.17, 3.1.4.53 | NHGGOKFI_01148 or NHGGOKFI_01935 or NHGGOKFI_02726 or NHGGOKFI_04169 | -
ADPribose diphosphatase | ADPribose + H2O -> AMP + 2 H+ + Alpha-D-Ribose 5-phosphate | cytosol | 3.6.1.13 | NHGGOKFI_01937 or NHGGOKFI_03394 | -
AMP nucleosidase | AMP + H2O -> Adenine + Alpha-D-Ribose 5-phosphate | cytosol | 3.2.2.4 | NHGGOKFI_02422 | -
Adenine deaminase | Adenine + H2O + H+ -> Hypoxanthine + Ammonium | cytosol | 3.5.4.2 | NHGGOKFI_02527 | -
Hypoxanthine phosphoribosyltransferase (Hypoxanthine) | Hypoxanthine + 5-Phospho-alpha-D-ribose 1-diphosphate -> IMP + Diphosphate | cytosol | 2.4.2.8 | NHGGOKFI_01247 or NHGGOKFI_02972 | -
5'-nucleotidase (IMP) | H2O + IMP -> Inosine + Phosphate | cytosol | 3.1.3.5, 3.1.3.99 | NHGGOKFI_01683 or NHGGOKFI_03392 | -
Insosine kinase | ATP + Inosine -> ADP + H+ + IMP | cytosol | 2.7.1.73 | NHGGOKFI_02815 | -
Purine-nucleoside phosphorylase (Inosine) | Inosine + Phosphate <-> Hypoxanthine + Alpha-D-Ribose 1-phosphate | cytosol | 2.4.2.1, 2.4.2.15 | NHGGOKFI_01392 or NHGGOKFI_03452 | -
Purine-nucleoside phosphorylase (Deoxyinosine) | Deoxyinosine + Phosphate <-> 2-Deoxy-D-ribose 1-phosphate + Hypoxanthine | cytosol | 2.4.2.1, 2.4.2.4 | NHGGOKFI_01392 or NHGGOKFI_03452 | -
Deoxyuridine phosphorylase | Deoxyuridine + Phosphate <-> 2-Deoxy-D-ribose 1-phosphate + Uracil | cytosol | 2.4.2.1, 2.4.2.2, 2.4.2.3, 2.4.2.4 | NHGGOKFI_01392 or NHGGOKFI_01394 | -
Purine-nucleoside phosphorylase (Deoxyadenosine) | Deoxyadenosine + Phosphate <-> 2-Deoxy-D-ribose 1-phosphate + Adenine | cytosol | 2.4.2.1 | NHGGOKFI_01392 | -
Purine-nucleoside phosphorylase (Deoxyguanosine) | Deoxyguanosine + Phosphate <-> 2-Deoxy-D-ribose 1-phosphate + Guanine | cytosol | 2.4.2.1, 2.4.2.4 | NHGGOKFI_01392 or NHGGOKFI_03452 | -
Thymidine phosphorylase | Phosphate + Thymidine <-> 2-Deoxy-D-ribose 1-phosphate + Thymine | cytosol | 2.4.2.2, 2.4.2.4 | NHGGOKFI_01394 | -
Guanine deaminase | Guanine + H2O + H+ -> Ammonium + Xanthine | cytosol | 3.5.4.3 | NHGGOKFI_01483 or NHGGOKFI_04408 | -
Purine-nucleoside phosphorylase (Xanthosine) | Phosphate + Xanthosine <-> Alpha-D-Ribose 1-phosphate + Xanthine | cytosol | 2.4.2.-, 2.4.2.1 | NHGGOKFI_03452 | -
Purine-nucleoside phosphorylase (Adenosine) | Adenosine + Phosphate <-> Adenine + Alpha-D-Ribose 1-phosphate | cytosol | 2.4.2.1 | NHGGOKFI_01392 | -
Adenine phosphoribosyltransferase | Adenine + 5-Phospho-alpha-D-ribose 1-diphosphate -> AMP + Diphosphate | cytosol | 2.4.2.7, 2.4.2.8 | NHGGOKFI_02823 | -
Purine-nucleoside phosphorylase (Guanosine) | Guanosine + Phosphate <-> Guanine + Alpha-D-Ribose 1-phosphate | cytosol | 2.4.2.1, 2.4.2.15 | NHGGOKFI_01392 or NHGGOKFI_03452 | -
Guanine phosphoribosyltransferase | Guanine + 5-Phospho-alpha-D-ribose 1-diphosphate -> GMP + Diphosphate | cytosol | 2.4.2.22, 2.4.2.7, 2.4.2.8 | NHGGOKFI_01247 or NHGGOKFI_02972 | -
Guanylate kinase (GMP:ATP) | ATP + GMP <-> ADP + GDP | cytosol | 2.7.4.8 | NHGGOKFI_03118 | -
5'-nucleotidase (GMP) | GMP + H2O -> Guanosine + Phosphate | cytosol | 3.1.3.5 | NHGGOKFI_01033 or NHGGOKFI_01683 or NHGGOKFI_03392 | -
Guanosine kinase | ATP + Guanosine -> ADP + GMP + H+ | cytosol | 2.7.1.73 | NHGGOKFI_02815 | -
Pyrimidine-nucleoside phosphorylase (uracil) | Phosphate + Uridine <-> Alpha-D-Ribose 1-phosphate + Uracil | cytosol | 2.4.2.2, 2.4.2.3 | NHGGOKFI_04384 | -
Pyrimidine oxygenase | H+ + NADH + O2 + Uracil -> NAD+ + Ureidoacrylate peracid | cytosol | - | NHGGOKFI_04445 or (NHGGOKFI_04445 and NHGGOKFI_04450) | -
Peroxyureidoacrylate hydrolase | H2O + Ureidoacrylate peracid -> Carbamate + H+ + Peroxyaminoacrylate | cytosol | 3.5.1.110 | NHGGOKFI_04449 | -
Carbamate deaminase | Carbamate + 2 H+ -> CO2 + Ammonium | cytosol | 3.5.1.110, 4.2.1.104 | none (spontaneous) | -
Peroxyaminoacrylate reductase | NADH + Peroxyaminoacrylate -> 3-Aminoacrylate + H2O + NAD+ | cytosol | - | NHGGOKFI_04448 | -
3-aminoacrylate hydrolase | 3-Aminoacrylate + H2O + H+ -> Malonate semialdehyde + Ammonium | cytosol | 3.5.1.- | NHGGOKFI_04447 | -
Uracil phosphoribosyltransferase | 5-Phospho-alpha-D-ribose 1-diphosphate + Uracil -> Diphosphate + UMP | cytosol | 2.4.2.9 | NHGGOKFI_03504 | -
5'-nucleotidase (UMP) | H2O + UMP -> Phosphate + Uridine | cytosol | 3.1.3.5 | NHGGOKFI_01033 or NHGGOKFI_01403 or NHGGOKFI_01683 | -
Uridine kinase  ATPUridine | ATP + Uridine -> ADP + H+ + UMP | cytosol | 2.7.1.213, 2.7.1.48 | NHGGOKFI_02493 | -
UMP kinase | ATP + UMP <-> ADP + UDP | cytosol | 2.7.4.14, 2.7.4.22, 2.7.4.4 | NHGGOKFI_00781 or NHGGOKFI_01209 | -
Uridine kinase (GTP:Uridine) | GTP + Uridine -> GDP + H+ + UMP | cytosol | 2.7.1.48 | NHGGOKFI_02493 | -
Xanthine dehydrogenase | H2O + NAD+ + Xanthine -> H+ + NADH + Urate | cytosol | 1.17.1.4 | NHGGOKFI_04403 | -
Xanthine phosphoribosyltransferase | 5-Phospho-alpha-D-ribose 1-diphosphate + Xanthine -> Diphosphate + Xanthosine 5'-phosphate | cytosol | 2.4.2.22, 2.4.2.8 | NHGGOKFI_02972 | -
5'-nucleotidase (XMP) | H2O + Xanthosine 5'-phosphate -> Phosphate + Xanthosine | cytosol | 3.1.3.5 | NHGGOKFI_01683 | -
Ap4A synthetase | 2 ATP + H+ -> P1,P4-Bis(5'-adenosyl) tetraphosphate + Diphosphate | cytosol | 2.7.7 | NHGGOKFI_01805 | -
Ap4A hydrolase | P1,P4-Bis(5'-adenosyl) tetraphosphate + H2O -> 2 ADP + 2 H+ | cytosol | 3.6.1.41 | NHGGOKFI_01327 or NHGGOKFI_02196 | -
ATP amine hydrolysis (spontaneous) | ATP + H2O + H+ -> ITP + Ammonium | cytosol | 3.5.4.17, 3.5.4.18 | none (spontaneous) | -
Adentylate kinase (ITP) | AMP + ITP <-> ADP + IDP | cytosol | - | NHGGOKFI_02817 | -
Nucleoside-triphosphatase (ITP) | H2O + ITP -> H+ + IDP + Phosphate | cytosol | 3.6.1.5 | NHGGOKFI_01374 or NHGGOKFI_04489 | -
Nucleoside triphosphate pyrophosphorylase (itp) | H2O + ITP -> H+ + IMP + Diphosphate | cytosol | 3.6.1.-, 3.6.1.8, 3.6.1.9 | NHGGOKFI_01869 | -
Cytosine deaminase | Cytosine + H2O + H+ -> Ammonium + Uracil | cytosol | 3.5.4.1 | NHGGOKFI_03411 or NHGGOKFI_03595 or NHGGOKFI_04079 | -
Cytidylate kinase (CMP) | ATP + CMP <-> ADP + CDP | cytosol | 2.7.4.14, 2.7.4.25 | NHGGOKFI_00781 | -
CDP phosphohydrolase | CDP + H2O -> CMP + H+ + Phosphate | cytosol | 3.6.1.5, 3.6.1.6 | NHGGOKFI_03087 | -
Nucleoside-diphosphate kinase (ATP:CDP) | ATP + CDP <-> ADP + CTP | cytosol | 2.7.4.6 | NHGGOKFI_02817 or NHGGOKFI_03561 | -
Nucleoside-triphosphatase (CTP) | CTP + H2O -> CDP + H+ + Phosphate | cytosol | 3.6.1.15, 3.6.1.5 | NHGGOKFI_03114 or NHGGOKFI_04489 | -
Pyruvate kinase(4) | CDP + H+ + Phosphoenolpyruvate -> CTP + Pyruvate | cytosol | 2.7.1.40 | NHGGOKFI_02213 | -
Nucleoside triphosphate pyrophosphorylase (ctp) | CTP + H2O -> CMP + H+ + Diphosphate | cytosol | 3.6.1.65, 3.6.1.8, 3.6.1.9 | NHGGOKFI_00570 or NHGGOKFI_01705 | -
Ribonucleoside triphosphate reductase  CTP | CTP + Reduced thioredoxin -> DCTP + H2O + Oxidized thioredoxin | cytosol | 1.17.4.2 | NHGGOKFI_04095 | -
DCTP deaminase | DCTP + H2O + H+ -> DUTP + Ammonium | cytosol | 3.5.4.13 | NHGGOKFI_02492 | -
DUTP diphosphatase | DUTP + H2O -> DUMP + H+ + Diphosphate | cytosol | 3.6.1.-, 3.6.1.23, 3.6.1.9 | NHGGOKFI_03111 or NHGGOKFI_04066 | -
5'-nucleotidase (dUMP) | DUMP + H2O -> Deoxyuridine + Phosphate | cytosol | 3.1.3.5, 3.1.3.89 | NHGGOKFI_01403 or NHGGOKFI_01683 or NHGGOKFI_02665 | -
Deoxyuridine kinase (ATP:Deoxyuridine) | ATP + Deoxyuridine -> ADP + DUMP + H+ | cytosol | 2.7.1.145, 2.7.1.21 | NHGGOKFI_04601 | -
Thymidylate synthase | DUMP + 5,10-Methylenetetrahydrofolate -> 7,8-Dihydrofolate + DTMP | cytosol | 2.1.1.45 | NHGGOKFI_01745 | -
DTMP kinase | ATP + DTMP <-> ADP + DTDP | cytosol | 2.7.4.12, 2.7.4.13, 2.7.4.9 | NHGGOKFI_00649 | -
Nucleoside-diphosphate kinase (ATP:dTDP) | ATP + DTDP <-> ADP + DTTP | cytosol | 2.7.4.6 | NHGGOKFI_02817 or NHGGOKFI_03561 | -
Nucleoside triphosphate pyrophosphorylase (dttp) | DTTP + H2O -> DTMP + H+ + Diphosphate | cytosol | 3.6.1.19, 3.6.1.9 | NHGGOKFI_01705 or NHGGOKFI_03949 or NHGGOKFI_04066 | -
5'-nucleotidase (dTMP) | DTMP + H2O -> Phosphate + Thymidine | cytosol | 3.1.3.35, 3.1.3.5, 3.1.3.89 | NHGGOKFI_01403 or NHGGOKFI_01683 or NHGGOKFI_02665 | -
Thymidine kinase (ATP:thymidine) | ATP + Thymidine -> ADP + DTMP + H+ | cytosol | 2.7.1.145, 2.7.1.21 | NHGGOKFI_04601 | -
RE2954 | DTDP + H+ + Phosphoenolpyruvate -> DTTP + Pyruvate | cytosol | - | NHGGOKFI_02213 | -
Uridylate kinase (dUMP) | ATP + DUMP <-> ADP + DUDP | cytosol | 2.7.4.13, 2.7.4.4, 2.7.4.9 | NHGGOKFI_01209 | -
Nucleoside-diphosphate kinase (ATP:dUDP) | ATP + DUDP <-> ADP + DUTP | cytosol | 2.7.4.6 | NHGGOKFI_02817 or NHGGOKFI_03561 | -
Nucleoside-diphosphate kinase (ATP:dCDP) | ATP + DCDP <-> ADP + DCTP | cytosol | 2.7.4.6 | NHGGOKFI_02817 or NHGGOKFI_03561 | -
Nucleoside triphosphate pyrophosphorylase (dctp) | DCTP + H2O -> DCMP + H+ + Diphosphate | cytosol | 3.6.1.12, 3.6.1.65, 3.6.1.9 | NHGGOKFI_00570 or NHGGOKFI_01705 or NHGGOKFI_04066 | -
Cytidylate kinase (dCMP) | ATP + DCMP <-> ADP + DCDP | cytosol | 2.7.4.13, 2.7.4.14, 2.7.4.25 | NHGGOKFI_00781 | -
5'-nucleotidase (dCMP) | DCMP + H2O -> Deoxycytidine + Phosphate | cytosol | 3.1.3.5, 3.1.3.89 | NHGGOKFI_01683 or NHGGOKFI_02665 | -
Deoxycytidine deaminase | Deoxycytidine + H2O + H+ -> Deoxyuridine + Ammonium | cytosol | 3.5.4.5 | NHGGOKFI_02561 | -
Ribonucleoside-triphosphate reductase (CTP) (flavodoxin) | CTP + Flavodoxin (reduced) - obsolete -> DCTP + Flavodoxin (oxidized) - obsolete + H2O | cytosol | - | NHGGOKFI_01537 or (NHGGOKFI_01024 and NHGGOKFI_01537) or (NHGGOKFI_01537 and NHGGOKFI_01810) or (NHGGOKFI_01024 and NHGGOKFI_01537 and NHGGOKFI_01538 and NHGGOKFI_04289) or (NHGGOKFI_01537 and NHGGOKFI_01538 and NHGGOKFI_01810 and NHGGOKFI_04289) | -
Ribonucleoside-diphosphate reductase (CDP) | CDP + Reduced thioredoxin -> DCDP + H2O + Oxidized thioredoxin | cytosol | 1.17.4.1 | NHGGOKFI_02802 or NHGGOKFI_04095 or NHGGOKFI_04341 or (NHGGOKFI_02624 and NHGGOKFI_02625) or (NHGGOKFI_04096 and NHGGOKFI_04097) or (NHGGOKFI_02624 and NHGGOKFI_02625 and NHGGOKFI_03619) or (NHGGOKFI_02624 and NHGGOKFI_02625 and NHGGOKFI_04341) | -
Ribonucleoside-diphosphate reductase (CDP) (glutaredoxin) | CDP + Glutaredoxin (reduced) -> DCDP + Glutaredoxin (oxidized) + H2O | cytosol | - | NHGGOKFI_04097 or (NHGGOKFI_00434 and NHGGOKFI_04097) or (NHGGOKFI_00860 and NHGGOKFI_04097) or (NHGGOKFI_03083 and NHGGOKFI_04097) or (NHGGOKFI_04096 and NHGGOKFI_04097) or (NHGGOKFI_00434 and NHGGOKFI_04096 and NHGGOKFI_04097) or (NHGGOKFI_00860 and NHGGOKFI_04096 and NHGGOKFI_04097) or (NHGGOKFI_03083 and NHGGOKFI_04096 and NHGGOKFI_04097) | -
Diguanylate cyclase | 2 GTP -> Cyclic diguanosine monophosphate + 2 Diphosphate | cytosol | - | NHGGOKFI_00161 or NHGGOKFI_00295 or NHGGOKFI_00361 or NHGGOKFI_00597 or NHGGOKFI_01367 or NHGGOKFI_01411 or NHGGOKFI_02007 or NHGGOKFI_02008 or NHGGOKFI_02330 or NHGGOKFI_02921 or NHGGOKFI_02945 or NHGGOKFI_03387 or NHGGOKFI_03685 or NHGGOKFI_03722 or NHGGOKFI_03909 or NHGGOKFI_04169 or NHGGOKFI_04530 | -
GTP amine hydrolysis (spontaneous) | GTP + H2O + H+ -> Ammonium + XTP | cytosol | - | none (spontaneous) | -
Nucleoside triphosphate pyrophosphorylase (xtp) | H2O + XTP -> H+ + Diphosphate + Xanthosine 5'-phosphate | cytosol | 3.6.1.-, 3.6.1.66 | NHGGOKFI_01869 | -
Guanylate cyclase | GTP -> 3',5'-Cyclic GMP + Diphosphate | cytosol | 4.6.1.1, 4.6.1.2 | NHGGOKFI_00295 or NHGGOKFI_01607 or NHGGOKFI_03953 or NHGGOKFI_03967 or NHGGOKFI_03991 or NHGGOKFI_04530 | -
3',5'-cyclic-nucleotide phosphodiesterase | 3',5'-Cyclic GMP + H2O -> GMP + H+ | cytosol | 3.1.4.17, 3.1.4.35 | NHGGOKFI_00601 or NHGGOKFI_02494 or NHGGOKFI_02726 or NHGGOKFI_02839 or NHGGOKFI_04169 | -
Linear diguanylate phosphodiesterase | 5-Phosphoguanylyl(3->5)guanosine + H2O -> 2 GMP + H+ | cytosol | - | NHGGOKFI_03727 | -
Nucleoside diphosphatase  GDP | GDP + H2O -> GMP + H+ + Phosphate | cytosol | 3.6.1.42, 3.6.1.5, 3.6.1.6 | NHGGOKFI_00609 or NHGGOKFI_03087 | -
Nucleoside diphosphatase  UDP | H2O + UDP -> H+ + Phosphate + UMP | cytosol | 3.1.3.2, 3.6.1.5, 3.6.1.6, 3.6.1.9 | NHGGOKFI_03087 | -
Nucleoside-diphosphate kinase (ATP:GDP) | ATP + GDP <-> ADP + GTP | cytosol | 2.7.4.6 | NHGGOKFI_02817 or NHGGOKFI_03561 | -
Nucleoside-diphosphate kinase (ATP:UDP) | ATP + UDP <-> ADP + UTP | cytosol | 2.7.4.6 | NHGGOKFI_02817 or NHGGOKFI_03561 | -
Nucleoside triphosphate pyrophosphorylase (utp) | H2O + UTP -> H+ + Diphosphate + UMP | cytosol | 3.6.1.8, 3.6.1.9 | NHGGOKFI_01705 or NHGGOKFI_03949 | -
Ribonucleoside triphosphate reductase  UTP | Reduced thioredoxin + UTP -> DUTP + H2O + Oxidized thioredoxin | cytosol | 1.17.4.2 | NHGGOKFI_04095 | -
Ribonucleoside-triphosphate reductase (UTP) (flavodoxin) | Flavodoxin (reduced) - obsolete + UTP -> DUTP + Flavodoxin (oxidized) - obsolete + H2O | cytosol | - | NHGGOKFI_01537 or (NHGGOKFI_01024 and NHGGOKFI_01537) or (NHGGOKFI_01537 and NHGGOKFI_01810) or (NHGGOKFI_01024 and NHGGOKFI_01537 and NHGGOKFI_01538 and NHGGOKFI_04289) or (NHGGOKFI_01537 and NHGGOKFI_01538 and NHGGOKFI_01810 and NHGGOKFI_04289) | -
Nicotinate-nucleotide adenylyltransferase | ATP + H+ + Nicotinate D-ribonucleotide <-> Deamino-NAD+ + Diphosphate | cytosol | 2.7.7.1, 2.7.7.18 | NHGGOKFI_01058 | -
5'-nucleotidase (XMP) | H2O + Xanthosine 5'-phosphate -> Phosphate + Xanthosine | periplasm | 3.1.3.5 | NHGGOKFI_02812 or NHGGOKFI_04176 | -
5'-nucleotidase (IMP) | H2O + IMP -> Inosine + Phosphate | periplasm | 3.1.3.5, 3.1.3.99 | NHGGOKFI_02812 or NHGGOKFI_04176 | -
5'-nucleotidase (dIMP) (periplasm) | DIMP C10H12N4O7P + H2O -> Deoxyinosine + Phosphate | periplasm | - | NHGGOKFI_02812 or NHGGOKFI_04176 | -
5'-nucleotidase (dUMP) | DUMP + H2O -> Deoxyuridine + Phosphate | periplasm | 3.1.3.5, 3.1.3.89 | NHGGOKFI_02812 or NHGGOKFI_04176 | -
5'-nucleotidase (UMP) | H2O + UMP -> Phosphate + Uridine | periplasm | 3.1.3.5 | NHGGOKFI_02812 or NHGGOKFI_02923 or NHGGOKFI_04176 | -
5'-nucleotidase (dCMP) | DCMP + H2O -> Deoxycytidine + Phosphate | periplasm | 3.1.3.5, 3.1.3.89 | NHGGOKFI_02812 or NHGGOKFI_04176 | -
5'-nucleotidase (CMP) | CMP + H2O -> Cytidine + Phosphate | cytosol | 3.1.3.5, 3.1.3.91 | NHGGOKFI_01033 or NHGGOKFI_01683 | -
Cytidine deaminase | Cytidine + H2O + H+ -> Ammonium + Uridine | cytosol | 3.5.4.5 | NHGGOKFI_02561 | -
ATP:cytidine 5'-phosphotransferase | ATP + Cytidine -> ADP + CMP + H+ | cytosol | 2.7.1.213, 2.7.1.48 | NHGGOKFI_02493 | -
Cytidine kinase (GTP) | Cytidine + GTP -> CMP + GDP + H+ | cytosol | 2.7.1.213, 2.7.1.48 | NHGGOKFI_02493 | -
5'-nucleotidase (CMP) | CMP + H2O -> Cytidine + Phosphate | periplasm | 3.1.3.5, 3.1.3.91 | NHGGOKFI_02812 or NHGGOKFI_02923 or NHGGOKFI_04176 | -
5'-nucleotidase (dTMP) | DTMP + H2O -> Phosphate + Thymidine | periplasm | 3.1.3.35, 3.1.3.5, 3.1.3.89 | NHGGOKFI_02812 or NHGGOKFI_04176 | -
5'-nucleotidase (dAMP) | DAMP + H2O -> Deoxyadenosine + Phosphate | periplasm | 3.1.3.5, 3.1.3.89 | NHGGOKFI_02812 or NHGGOKFI_04176 | -
5'-nucleotidase (AMP) | AMP + H2O -> Adenosine + Phosphate | cytosol | 3.1.3.5 | NHGGOKFI_01033 or NHGGOKFI_01683 or NHGGOKFI_03392 | -
Adenosine deaminase | Adenosine + H2O + H+ -> Inosine + Ammonium | cytosol | 3.5.4.4 | NHGGOKFI_00402 | -
Adenosine kinase | Adenosine + ATP -> ADP + AMP + H+ | cytosol | 2.7.1.20, 2.7.1.74 | NHGGOKFI_02817 | -
5'-nucleotidase (AMP) | AMP + H2O -> Adenosine + Phosphate | periplasm | 3.1.3.5 | NHGGOKFI_02812 or NHGGOKFI_02923 or NHGGOKFI_04176 | -
5'-nucleotidase (dGMP) | DGMP + H2O -> Deoxyguanosine + Phosphate | periplasm | 3.1.3.5, 3.1.3.89 | NHGGOKFI_02812 or NHGGOKFI_04176 | -
5'-nucleotidase (GMP) | GMP + H2O -> Guanosine + Phosphate | periplasm | 3.1.3.5 | NHGGOKFI_02812 or NHGGOKFI_02923 or NHGGOKFI_04176 | -
Nucleoside-triphosphatase (GTP) | GTP + H2O -> GDP + H+ + Phosphate | cytosol | 3.6.1.15, 3.6.1.5, 3.6.5.1, 3.6.5.2, 3.6.5.3, 3.6.5.4, 3.6.5.5, 3.6.5.6 | NHGGOKFI_00055 or NHGGOKFI_01446 or NHGGOKFI_01617 or NHGGOKFI_01664 or NHGGOKFI_02585 or NHGGOKFI_03065 or NHGGOKFI_04489 or (NHGGOKFI_00055 and NHGGOKFI_04238) | -
Nucleoside-triphosphatase (GTP) (periplasm) | GTP + H2O -> GDP + H+ + Phosphate | periplasm | 3.6.1.15, 3.6.1.5, 3.6.5.1, 3.6.5.2, 3.6.5.3, 3.6.5.4, 3.6.5.5, 3.6.5.6 | - | -
Nucleoside triphosphate pyrophosphorylase (gtp) | GTP + H2O -> GMP + H+ + Diphosphate | cytosol | 3.6.1.-, 3.6.1.8, 3.6.1.9 | NHGGOKFI_01275 or NHGGOKFI_01705 | -
Nucleoside triphosphate pyrophosphorylase (atp) | ATP + H2O -> AMP + H+ + Diphosphate | cytosol | 3.6.1.8, 3.6.1.9 | NHGGOKFI_00785 or NHGGOKFI_01705 | -
Nucleoside triphosphate tripolyhydrolase | GTP + H2O -> Guanosine + Inorganic triphosphate | cytosol | - | NHGGOKFI_01220 | -
Pyruvate kinase(2) | H+ + Phosphoenolpyruvate + UDP -> Pyruvate + UTP | cytosol | 2.7.1.40 | NHGGOKFI_02213 | -
Pyruvate kinase(3) | GDP + H+ + Phosphoenolpyruvate -> GTP + Pyruvate | cytosol | 2.7.1.40 | NHGGOKFI_02213 | -
Ribonucleoside-diphosphate reductase (ADP) | ADP + Reduced thioredoxin -> DADP + H2O + Oxidized thioredoxin | cytosol | 1.17.4.1 | NHGGOKFI_02802 or NHGGOKFI_04095 or NHGGOKFI_04341 or (NHGGOKFI_02624 and NHGGOKFI_02625) or (NHGGOKFI_04096 and NHGGOKFI_04097) or (NHGGOKFI_02624 and NHGGOKFI_02625 and NHGGOKFI_03619) or (NHGGOKFI_02624 and NHGGOKFI_02625 and NHGGOKFI_04341) | -
Deoxyadenylate kinase | ATP + DAMP <-> ADP + DADP | cytosol | 2.7.4.11, 2.7.4.13, 2.7.4.3 | NHGGOKFI_02817 | -
Nucleoside-diphosphate kinase (ATP:dADP) | ATP + DADP <-> ADP + DATP | cytosol | 2.7.4.6 | NHGGOKFI_02817 or NHGGOKFI_03561 | -
DATP amine hydrolysis (spontaneous) | DATP + H2O + H+ -> DITP(4-) + Ammonium | cytosol | - | none (spontaneous) | -
Nucleoside-triphosphatase (dITP) | DITP(4-) + H2O -> DIDP; 2'-deoxyinosine-5'-diphosphate(3-) + H+ + Phosphate | cytosol | - | NHGGOKFI_01374 | -
Nucleoside triphosphate pyrophosphorylase (ditp) | DITP(4-) + H2O -> DIMP C10H12N4O7P + H+ + Diphosphate | cytosol | 3.6.1.-, 3.6.1.66 | NHGGOKFI_01869 | -
5'-nucleotidase (dIMP) | DIMP C10H12N4O7P + H2O -> Deoxyinosine + Phosphate | cytosol | - | NHGGOKFI_01683 or NHGGOKFI_02665 or NHGGOKFI_03392 | -
Nucleoside triphosphate pyrophosphorylase (datp) | DATP + H2O -> DAMP + H+ + Diphosphate | cytosol | 3.6.1.19, 3.6.1.9 | NHGGOKFI_01705 or NHGGOKFI_02224 | -
5'-nucleotidase (dAMP) | DAMP + H2O -> Deoxyadenosine + Phosphate | cytosol | 3.1.3.5, 3.1.3.89 | NHGGOKFI_01683 or NHGGOKFI_02665 | -
Deoxyadenosine deaminase | Deoxyadenosine + H2O + H+ -> Deoxyinosine + Ammonium | cytosol | 3.5.4.4 | NHGGOKFI_00402 | -
Ribonucleoside-diphosphate reductase (ADP) (glutaredoxin) | ADP + Glutaredoxin (reduced) -> DADP + Glutaredoxin (oxidized) + H2O | cytosol | - | NHGGOKFI_04097 or (NHGGOKFI_00434 and NHGGOKFI_04097) or (NHGGOKFI_00860 and NHGGOKFI_04097) or (NHGGOKFI_03083 and NHGGOKFI_04097) or (NHGGOKFI_04096 and NHGGOKFI_04097) or (NHGGOKFI_00434 and NHGGOKFI_04096 and NHGGOKFI_04097) or (NHGGOKFI_00860 and NHGGOKFI_04096 and NHGGOKFI_04097) or (NHGGOKFI_03083 and NHGGOKFI_04096 and NHGGOKFI_04097) | -
Ribonucleoside-diphosphate reductase (GDP) | GDP + Reduced thioredoxin -> DGDP + H2O + Oxidized thioredoxin | cytosol | 1.17.4.1 | NHGGOKFI_02802 or NHGGOKFI_04095 or NHGGOKFI_04341 or (NHGGOKFI_02624 and NHGGOKFI_02625) or (NHGGOKFI_04096 and NHGGOKFI_04097) or (NHGGOKFI_02624 and NHGGOKFI_02625 and NHGGOKFI_03619) or (NHGGOKFI_02624 and NHGGOKFI_02625 and NHGGOKFI_04341) | -
Deoxyguanylate kinase (dGMP:ATP) | ATP + DGMP <-> ADP + DGDP | cytosol | 2.7.4.12, 2.7.4.13, 2.7.4.8 | NHGGOKFI_03118 | -
Nucleoside-diphosphate kinase (ATP:dGDP) | ATP + DGDP <-> ADP + DGTP | cytosol | 2.7.4.6 | NHGGOKFI_02817 or NHGGOKFI_03561 | -
Nucleoside triphosphate pyrophosphorylase (dgtp) | DGTP + H2O -> DGMP + H+ + Diphosphate | cytosol | 3.6.1.-, 3.6.1.19, 3.6.1.9 | NHGGOKFI_01275 or NHGGOKFI_01705 | -
5'-nucleotidase (dGMP) | DGMP + H2O -> Deoxyguanosine + Phosphate | cytosol | 3.1.3.5, 3.1.3.89 | NHGGOKFI_01683 or NHGGOKFI_02665 or NHGGOKFI_03392 | -
Nucleoside triphosphate tripolyhydrolase | DGTP + H2O -> Deoxyguanosine + Inorganic triphosphate | cytosol | 3.1.5.1 | NHGGOKFI_01220 | -
Ribonucleoside-diphosphate reductase (GDP) (glutaredoxin) | GDP + Glutaredoxin (reduced) -> DGDP + Glutaredoxin (oxidized) + H2O | cytosol | - | NHGGOKFI_04097 or (NHGGOKFI_00434 and NHGGOKFI_04097) or (NHGGOKFI_00860 and NHGGOKFI_04097) or (NHGGOKFI_03083 and NHGGOKFI_04097) or (NHGGOKFI_04096 and NHGGOKFI_04097) or (NHGGOKFI_00434 and NHGGOKFI_04096 and NHGGOKFI_04097) or (NHGGOKFI_00860 and NHGGOKFI_04096 and NHGGOKFI_04097) or (NHGGOKFI_03083 and NHGGOKFI_04096 and NHGGOKFI_04097) | -
Ribonucleoside-diphosphate reductase (UDP) | Reduced thioredoxin + UDP -> DUDP + H2O + Oxidized thioredoxin | cytosol | 1.17.4.1 | NHGGOKFI_02802 or NHGGOKFI_04095 or NHGGOKFI_04341 or (NHGGOKFI_02624 and NHGGOKFI_02625) or (NHGGOKFI_04096 and NHGGOKFI_04097) or (NHGGOKFI_02624 and NHGGOKFI_02625 and NHGGOKFI_03619) or (NHGGOKFI_02624 and NHGGOKFI_02625 and NHGGOKFI_04341) | -
Ribonucleoside-diphosphate reductase (UDP) (glutaredoxin) | Glutaredoxin (reduced) + UDP -> DUDP + Glutaredoxin (oxidized) + H2O | cytosol | - | NHGGOKFI_04097 or (NHGGOKFI_00434 and NHGGOKFI_04097) or (NHGGOKFI_00860 and NHGGOKFI_04097) or (NHGGOKFI_03083 and NHGGOKFI_04097) or (NHGGOKFI_04096 and NHGGOKFI_04097) or (NHGGOKFI_00434 and NHGGOKFI_04096 and NHGGOKFI_04097) or (NHGGOKFI_00860 and NHGGOKFI_04096 and NHGGOKFI_04097) or (NHGGOKFI_03083 and NHGGOKFI_04096 and NHGGOKFI_04097) | -
Ribonucleoside triphosphate reductase  ATP | ATP + Reduced thioredoxin -> DATP + H2O + Oxidized thioredoxin | cytosol | 1.17.4.2 | NHGGOKFI_04095 | -
Ribonucleoside-triphosphate reductase (ATP) (flavodoxin) | ATP + Flavodoxin (reduced) - obsolete -> DATP + Flavodoxin (oxidized) - obsolete + H2O | cytosol | - | NHGGOKFI_01537 or (NHGGOKFI_01024 and NHGGOKFI_01537) or (NHGGOKFI_01537 and NHGGOKFI_01810) or (NHGGOKFI_01024 and NHGGOKFI_01537 and NHGGOKFI_01538 and NHGGOKFI_04289) or (NHGGOKFI_01537 and NHGGOKFI_01538 and NHGGOKFI_01810 and NHGGOKFI_04289) | -
Ribonucleoside triphosphate reductase  GTP | GTP + Reduced thioredoxin -> DGTP + H2O + Oxidized thioredoxin | cytosol | 1.17.4.2 | NHGGOKFI_04095 | -
Ribonucleoside-triphosphate reductase (GTP) (flavodoxin) | Flavodoxin (reduced) - obsolete + GTP -> DGTP + Flavodoxin (oxidized) - obsolete + H2O | cytosol | - | NHGGOKFI_01537 or (NHGGOKFI_01024 and NHGGOKFI_01537) or (NHGGOKFI_01537 and NHGGOKFI_01810) or (NHGGOKFI_01024 and NHGGOKFI_01537 and NHGGOKFI_01538 and NHGGOKFI_04289) or (NHGGOKFI_01537 and NHGGOKFI_01538 and NHGGOKFI_01810 and NHGGOKFI_04289) | -

Subsystem: Nucleotide Salvage Pathway